AGORA2 Streptococcus mutans R221: Cholesterol metabolism
Organism: Streptococcus mutans R221
3 reactions and 2 genes.

1. Dimethylallyltranstransferase (DMATT), EC 2.5.1.1
   Dimethylallyl diphosphate + Isopentenyl diphosphate -> Geranyl diphosphate + Diphosphate  (cytosol)
   Genes: unknown genes and SMU107_RS07235 and unknown gene

2. Geranyltranstransferase (GRTT), EC 2.5.1.10
   Geranyl diphosphate + Isopentenyl diphosphate -> Farnesyl diphosphate + Diphosphate  (cytosol)
   Genes: (unknown gene and SMU107_RS07235 and unknown genes or SMU107_RS07235

3. Farnesyltranstransferase (Trans, Trans, Cis-Geranylgeranyl Diphosphate-Generating) (FT), EC 2.5.1.-
   Farnesyl diphosphate + Isopentenyl diphosphate -> Diphosphate + trans,trans,cis-Geranylgeranyl diphosphate  (cytosol)
   Genes: SMU107_RS06745